A KEGG organism pathway
Organism: Cedecea lapagei (Prokaryotes > Bacteria > Enterobacteria > Cedecea) (part 6 of 9)
Projected from a reference pathway through KEGG orthologs, so not all of it need apply to this organism.

## Further reactions
  Hydroxypyruvate <=> D-Glycerate. D-Glycerate + NADP+ <=> Hydroxypyruvate + NADPH + H+ (R01392, EC 1.1.1.79, 1.1.1.81). Catalysed by glyoxylate/hydroxypyruvate/2-ketogluconate reductase: ghrB; glyoxylate/hydroxypyruvate reductase: ghrA.
  Uridine <=> alpha-D-Ribose 1-phosphate. Uridine + Orthophosphate <=> Uracil + alpha-D-Ribose 1-phosphate (R01876, EC 2.4.2.2, 2.4.2.3). Catalysed by uridine phosphorylase: udp_1 (NCTC11466_00483), udp_2 (NCTC11466_04397); purine/pyrimidine-nucleoside phosphorylase: NCTC11466_03565.
  D-Xylulose <=> D-Xylulose 5-phosphate. ATP + D-Xylulose <=> ADP + D-Xylulose 5-phosphate (R01639, EC 2.7.1.17). Catalysed by xylulokinase: xylB_2 (NCTC11466_01282), xylB_3 (NCTC11466_04674).
  Cob(II)yrinate a,c diamide <=> Adenosyl cobyrinate a,c diamide. 2 ATP + 2 Cob(II)yrinate a,c diamide + [Reduced NADPH---hemoprotein reductase] <=> 2 Triphosphate + 2 Adenosyl cobyrinate a,c diamide + [Oxidized NADPH---hemoprotein reductase] (R12184, EC 2.5.1.17). Catalysed by cob(I)alamin adenosyltransferase: btuR (NCTC11466_01909).
  5-Carboxy-2-pentenoyl-CoA <=> (3S)-3-Hydroxyadipyl-CoA. 5-Carboxy-2-pentenoyl-CoA + H2O <=> (3S)-3-Hydroxyadipyl-CoA (R06942, EC 4.2.1.17). Catalysed by 3-hydroxyacyl-CoA dehydrogenase / enoyl-CoA hydratase / 3-hydroxybutyryl-CoA epimerase: fadJ; 3-hydroxyacyl-CoA dehydrogenase / enoyl-CoA hydratase / 3-hydroxybutyryl-CoA epimerase / enoyl-CoA isomerase: fadB.
  (3S)-3-Hydroxyadipyl-CoA <=> 3-Oxoadipyl-CoA. (3S)-3-Hydroxyadipyl-CoA + NAD+ <=> 3-Oxoadipyl-CoA + NADH + H+ (R06941, EC 1.1.1.157, 1.1.1.35). Catalysed by 3-hydroxybutyryl-CoA dehydrogenase: fadB2 (NCTC11466_02007); 3-hydroxyacyl-CoA dehydrogenase / enoyl-CoA hydratase / 3-hydroxybutyryl-CoA epimerase: fadJ; 3-hydroxyacyl-CoA dehydrogenase / enoyl-CoA hydratase / 3-hydroxybutyryl-CoA epimerase / enoyl-CoA isomerase: fadB.
  3-Oxoadipyl-CoA <=> Succinyl-CoA. Succinyl-CoA + Acetyl-CoA <=> CoA + 3-Oxoadipyl-CoA (R00829, EC 2.3.1.16). Catalysed by acetyl-CoA acyltransferase: fadI, fadA.
  3,4-Dihydroxy-L-phenylalanine <=> 4,5-seco-Dopa. 3,4-Dihydroxy-L-phenylalanine + Oxygen <=> 4,5-seco-Dopa (R08836, EC 1.13.11.-). Catalysed by 4,5-DOPA dioxygenase extradiol: ygiD (NCTC11466_00511).
  Coproporphyrin III <=> Fe-coproporphyrin III. Fe-coproporphyrin III + 2 H+ <=> Coproporphyrin III + Fe2+ (R11329, EC 4.99.1.9). Catalysed by protoporphyrin/coproporphyrin ferrochelatase: hemH.
  L-Leucine <=> 4-Methyl-2-oxopentanoate. L-Leucine + 2-Oxoglutarate <=> 4-Methyl-2-oxopentanoate + L-Glutamate (R01090, EC 2.6.1.42). Catalysed by branched-chain amino acid aminotransferase: ilvE.
  Oxaloacetate <=> L-Aspartate. L-Aspartate + 2-Oxoglutarate <=> Oxaloacetate + L-Glutamate (R00355, EC 2.6.1.1). Catalysed by aspartate aminotransferase: NCTC11466_00567; aspartate aminotransferase: aspC_1.
  Pyruvate <=> L-Alanine. L-Alanine + 2-Oxoglutarate <=> Pyruvate + L-Glutamate (R00258, EC 2.6.1.2). Catalysed by alanine-synthesizing transaminase: NCTC11466_01303.
  N-Acetyl-L-citrulline <=> L-Citrulline. N-Acetyl-L-citrulline + H2O <=> Acetate + L-Citrulline (R09107, EC 3.5.1.16). Catalysed by acetylornithine deacetylase: argE_1, argE_2.
  Anthraniloyl-CoA <=> 2-Methylquinolin-4-ol. Anthraniloyl-CoA + 2 Malonyl-CoA <=> 2-Methylquinolin-4-ol + 3 CO2 + 3 CoA (R12049, EC 2.3.1.-). Catalysed by acyl carrier protein: acpP (NCTC11466_02803).
  Indoleglycerol phosphate <=> Indole. Indoleglycerol phosphate <=> Indole + D-Glyceraldehyde 3-phosphate (R02340, EC 4.2.1.20). Catalysed by tryptophan synthase alpha chain: trpA; tryptophan synthase beta chain: trpB.
  Acetate <=> Acetyl-CoA. ATP + Acetate + CoA <=> AMP + Diphosphate + Acetyl-CoA (R00235, EC 6.2.1.1). Catalysed by acetyl-CoA synthetase: acs (NCTC11466_04249).
  CO2 <=> Formate. CO2 + Hydrogen <=> Formate (R12754, EC 1.17.98.5). Catalysed by formate dehydrogenase (hydrogenase) / hydrogen-dependent carbon dioxide reductase: fdhF_2 (NCTC11466_02884), fdhF_3 (NCTC11466_04247), fdhF_4 (NCTC11466_04668).
  5,10-Methylenetetrahydrofolate <=> 5-Methyltetrahydrofolate. 5-Methyltetrahydrofolate + NAD+ <=> 5,10-Methylenetetrahydrofolate + NADH + H+ (R07168, EC 1.5.1.54). Catalysed by methylenetetrahydrofolate reductase (NADH): metF (NCTC11466_04483).
  Thiamin monophosphate <=> Thiamine. Thiamin monophosphate + H2O <=> Thiamine + Orthophosphate (R02135, EC 3.1.3.1, 3.1.3.100). Catalysed by alkaline phosphatase: phoA; ribosome biogenesis GTPase / thiamine phosphate phosphatase: rsgA (NCTC11466_04104).
  2-trans,6-trans-Farnesal <=> Farnesoic acid. 2-trans,6-trans-Farnesal + NAD+ + H2O <=> Farnesoic acid + NADH + H+ (R08146, EC 1.2.1.3). Catalysed by aldehyde dehydrogenase (NAD+): NCTC11466_02362.
  3-Ureidopropionate <=> beta-Alanine. 3-Ureidopropionate + H2O <=> beta-Alanine + CO2 + Ammonia (R00905, EC 3.5.1.6). Catalysed by beta-ureidopropionase / N-carbamoyl-L-amino-acid hydrolase: amaB_1 (NCTC11466_01076).
  (R)-3-Ureidoisobutyrate <=> (R)-3-Amino-2-methylpropanoate. (R)-3-Ureidoisobutyrate + H2O <=> (R)-3-Amino-2-methylpropanoate + CO2 + Ammonia (R04666, EC 3.5.1.6). Catalysed by beta-ureidopropionase / N-carbamoyl-L-amino-acid hydrolase: amaB_1.
  (S)-Allantoin <=> Allantoate. (S)-Allantoin + H2O <=> Allantoate (R02425, EC 3.5.2.5). Catalysed by allantoinase: NCTC11466_03695.
  L-Threonine <=> 2-Oxobutanoate. L-Threonine <=> 2-Oxobutanoate + Ammonia (R00996, EC 4.3.1.19). Catalysed by threonine dehydratase: ilvA (NCTC11466_04453).
  (Gal)1 (GlcNAc)2 (S)1 <=> (Gal)1 (GlcNAc)1 (S)1. G13074 + H2O <=> G01391 + N-Acetyl-D-glucosamine (R07809, EC 3.2.1.52). Catalysed by hexosaminidase: exo_I (NCTC11466_00396).
  (Gal)1 (GlcNAc)2 (S)2 <=> (Gal)1 (GlcNAc)1 (S)1. G13073 + H2O <=> G01391 + N-Acetyl-D-glucosamine 6-sulfate (R07810, EC 3.2.1.52). Catalysed by hexosaminidase: exo_I.
  7,8-Dihydroneopterin 3'-triphosphate <=> 6-Pyruvoyltetrahydropterin. 7,8-Dihydroneopterin 3'-triphosphate <=> 6-Pyruvoyltetrahydropterin + Triphosphate (R04286, EC 4.2.3.12). Catalysed by 6-pyruvoyltetrahydropterin/6-carboxytetrahydropterin synthase: queD.
  Ammonia <=> L-Glutamine. ATP + L-Glutamate + Ammonia <=> ADP + Orthophosphate + L-Glutamine (R00253, EC 6.3.1.2). Catalysed by glutamine synthetase: glnA (NCTC11466_04593).
  Very-long-chain acyl-CoA <=> Very-long-chain alpha-carboxyacyl-CoA. ATP + Very-long-chain acyl-CoA + HCO3- <=> ADP + Orthophosphate + Very-long-chain alpha-carboxyacyl-CoA (R13256, EC 6.4.1.-). Catalysed by acetyl-CoA/propionyl-CoA/long-chain acyl-CoA carboxylase, biotin carboxylase, biotin carboxyl carrier protein: accC_2.
  (2R)-3-Sulfolactate <=> 3-Sulfopyruvate. (2R)-3-Sulfolactate + NAD+ <=> 3-Sulfopyruvate + NADH + H+ (R07136, EC 1.1.1.37). Catalysed by malate dehydrogenase: mdh.
  L-Aspartate 4-semialdehyde <=> L-2,4-Diaminobutanoate. L-Glutamate + L-Aspartate 4-semialdehyde <=> 2-Oxoglutarate + L-2,4-Diaminobutanoate (R06977, EC 2.6.1.76). Catalysed by diaminobutyrate-2-oxoglutarate transaminase: dat (NCTC11466_04271).
  3-Oxopropanoate <=> Acetyl-CoA. 3-Oxopropanoate + CoA + NAD+ <=> Acetyl-CoA + CO2 + NADH + H+ (R00705, EC 1.2.1.18, 1.2.1.27). Catalysed by malonate-semialdehyde dehydrogenase (acetylating) / methylmalonate-semialdehyde dehydrogenase: mmsA_2 (NCTC11466_00554).
  3-Oxopropanoate <=> Acetyl-CoA. 3-Oxopropanoate + CoA + NADP+ <=> Acetyl-CoA + CO2 + NADPH + H+ (R00706, EC 1.2.1.18). Catalysed by malonate-semialdehyde dehydrogenase (acetylating) / methylmalonate-semialdehyde dehydrogenase: mmsA_2.
  O-Phospho-L-homoserine <=> L-Threonine. O-Phospho-L-homoserine + H2O <=> L-Threonine + Orthophosphate (R01466, EC 4.2.3.1). Catalysed by threonine synthase: thrC (NCTC11466_03904).
  Reduced FMN <=> FMN. Reduced FMN + NAD+ <=> FMN + NADH + H+ (R05705, EC 1.5.1.41). Catalysed by NAD(P)H-flavin reductase: fre (NCTC11466_04385).
  Ascorbate <=> L-Ascorbate 6-phosphate. Protein N(pi)-phospho-L-histidine + Ascorbate <=> Protein histidine + L-Ascorbate 6-phosphate (R07671, EC 2.7.1.194). Catalysed by ascorbate PTS system EIIA or EIIAB component: ulaC (NCTC11466_01291); ascorbate PTS system EIIB component: NCTC11466_01292; ascorbate PTS system EIIC component: ulaA (NCTC11466_01293).
  1-Dephospho-KDO2-lipid A <=> 1-PEtN-KDO2-lipid A. Phosphatidylethanolamine + 1-Dephospho-KDO2-lipid A <=> Diacylglycerol + 1-PEtN-KDO2-lipid A (R12202, EC 2.7.8.43). Catalysed by lipid A ethanolaminephosphotransferase: eptA (NCTC11466_02584).
  L-Serine <=> Pyruvate. L-Serine <=> Pyruvate + Ammonia (R00220, EC 4.3.1.17, 4.3.1.19). Catalysed by L-serine dehydratase: sdaB (NCTC11466_00708), sdaA (NCTC11466_01817); threonine dehydratase: ilvA.
  3-Aminopropanal <=> beta-Alanine. 3-Aminopropanal + NAD+ + H2O <=> beta-Alanine + NADH + H+ (R00904, EC 1.2.1.3). Catalysed by aldehyde dehydrogenase (NAD+): NCTC11466_02362.
  8-Amino-7-(carboxyamino)nonanoate <=> Dethiobiotin. 8-Amino-7-(carboxyamino)nonanoate + ATP <=> Dethiobiotin + ADP + Orthophosphate (R12934, EC 6.3.3.3). Catalysed by dethiobiotin synthetase: bioD1_1, bioD1_2.
  UDP-2-acetamido-3-amino-2,3-dideoxy-alpha-D-glucuronate <=> UDP-2,3-diacetamido-2,3-dideoxy-alpha-D-glucuronate. Acetyl-CoA + UDP-2-acetamido-3-amino-2,3-dideoxy-alpha-D-glucuronate <=> CoA + UDP-2,3-diacetamido-2,3-dideoxy-alpha-D-glucuronate (R10100, EC 2.3.1.201). Catalysed by UDP-2-acetamido-3-amino-2,3-dideoxy-glucuronate N-acetyltransferase: NCTC11466_01515.
  Decaprenol phosphate + UDP-N-acetyl-D-glucosamine <=> GlcNAc-pyrophosphoryldecaprenol. UDP-N-acetyl-D-glucosamine + Decaprenol phosphate <=> UMP + GlcNAc-pyrophosphoryldecaprenol (R12075, EC 2.7.8.35). Catalysed by UDP-GlcNAc:undecaprenyl-phosphate/decaprenyl-phosphate GlcNAc-1-phosphate transferase: wecA_2 (NCTC11466_04442).
  1D-myo-Inositol 3-phosphate <=> myo-Inositol. 1D-myo-Inositol 3-phosphate + H2O <=> myo-Inositol + Orthophosphate (R01187, EC 3.1.3.25). Catalysed by myo-inositol-1(or 4)-monophosphatase: suhB_1 (NCTC11466_00969), suhB_2 (NCTC11466_02182).
  Glycerone <=> Glycerone phosphate. ATP + Glycerone <=> ADP + Glycerone phosphate (R01011, EC 2.7.1.29). Catalysed by glycerone kinase: dhaK (NCTC11466_00425).
  N4-Acetylaminobutanal <=> 4-Acetamidobutanoate. N4-Acetylaminobutanal + NAD+ + H2O <=> 4-Acetamidobutanoate + NADH + H+ (R05050, EC 1.2.1.3). Catalysed by aldehyde dehydrogenase (NAD+): NCTC11466_02362.
  Putrescine <=> gamma-L-Glutamylputrescine. ATP + L-Glutamate + Putrescine <=> ADP + Orthophosphate + gamma-L-Glutamylputrescine (R07414, EC 6.3.1.11). Catalysed by gamma-glutamylputrescine synthase: puuA (NCTC11466_03162).
  D-arabino-Hex-3-ulose 6-phosphate <=> D-Fructose 6-phosphate (R05339, EC 5.3.1.27). Catalysed by 6-phospho-3-hexuloisomerase: hxlB (NCTC11466_04027).
  (S)-Malate <=> Pyruvate + CO2. (S)-Malate + NADP+ <=> Pyruvate + CO2 + NADPH + H+ (R00216, EC 1.1.1.40). Catalysed by malate dehydrogenase (oxaloacetate-decarboxylating)(NADP+): maeB (NCTC11466_01160).
  sn-Glycerol 3-phosphate <=> 1-Acyl-sn-glycerol 3-phosphate. sn-Glycerol 3-phosphate + Acyl-CoA <=> 1-Acyl-sn-glycerol 3-phosphate + CoA (R00851, EC 2.3.1.15). Catalysed by glycerol-3-phosphate O-acyltransferase: plsB (NCTC11466_04300).
  1-Acyl-sn-glycerol 3-phosphate <=> Phosphatidate. Phosphatidate + CoA <=> 1-Acyl-sn-glycerol 3-phosphate + Acyl-CoA (R02241, EC 2.3.1.51). Catalysed by 1-acyl-sn-glycerol-3-phosphate acyltransferase: plsC (NCTC11466_00532).
  2,5-Dioxopentanoate <=> 2-Oxoglutarate. 2,5-Dioxopentanoate + NADP+ + H2O <=> 2-Oxoglutarate + NADPH + H+ (R00264, EC 1.2.1.3). Catalysed by aldehyde dehydrogenase (NAD+): NCTC11466_02362.
  (S)-1-Pyrroline-5-carboxylate <=> L-Proline. L-Proline + NAD+ <=> (S)-1-Pyrroline-5-carboxylate + NADH + H+ (R01248, EC 1.5.1.2). Catalysed by pyrroline-5-carboxylate reductase: proC.
  1,6-Anhydro-N-acetyl-beta-muramate <=> N-Acetylmuramic acid 6-phosphate. ATP + 1,6-Anhydro-N-acetyl-beta-muramate + H2O <=> ADP + N-Acetylmuramic acid 6-phosphate (R12755, EC 2.7.1.170). Catalysed by anhydro-N-acetylmuramic acid kinase: anmK (NCTC11466_02569).
  Prephenate <=> L-Arogenate. Oxaloacetate + L-Arogenate <=> L-Aspartate + Prephenate (R01731, EC 2.6.1.57). Catalysed by aromatic-amino-acid transaminase: tyrB.
  alpha-D-Glucose 6-phosphate <=> D-Glucose 1-phosphate. D-Glucose 1-phosphate <=> alpha-D-Glucose 6-phosphate (R00959, EC 5.4.2.2). Catalysed by phosphoglucomutase: pgm.
  Pectin <=> Pectate. Pectin + n H2O <=> n Methanol + Pectate (R02362, EC 3.1.1.11). Catalysed by pectinesterase: ybhC (NCTC11466_03205).
  L-Ornithine <=> D-Ornithine (R00672, EC 5.1.1.10). Catalysed by amino-acid racemase: ygeA.
  L-Arogenate <=> L-Phenylalanine. L-Arogenate <=> L-Phenylalanine + H2O + CO2 (R00691, EC 4.2.1.51). Catalysed by chorismate mutase / prephenate dehydratase: pheA.
  N-Acetyl-D-glucosamine <=> N-Acetyl-D-glucosamine 6-phosphate. ATP + N-Acetyl-D-glucosamine <=> ADP + N-Acetyl-D-glucosamine 6-phosphate (R01201, EC 2.7.1.59). Catalysed by N-acetylglucosamine kinase: nagK (NCTC11466_02769).
  L-Ornithine <=> Putrescine. L-Ornithine <=> Putrescine + CO2 (R00670, EC 4.1.1.17). Catalysed by ornithine decarboxylase: speC (NCTC11466_00576).
  Nitrite <=> Ammonia. Ammonia + 3 NADP+ + 2 H2O <=> Nitrite + 3 NADPH + 3 H+ (R00789, EC 1.7.1.4). Catalysed by nitrite reductase [NAD(P)H]: rubB.
  Ubiquinone + NADH + H+ => Ubiquinol + NAD+. Ubiquinone + NADH + H+ + 4 H+ <=> Ubiquinol + NAD+ + 4 H+ (R11945, EC 7.1.1.2). Catalysed by NADH-quinone oxidoreductase subunit A: ndhC (NCTC11466_01305); NADH-quinone oxidoreductase subunit B: nuoB (NCTC11466_01306); NADH-quinone oxidoreductase subunit E: nuoE (NCTC11466_01308); NADH-quinone oxidoreductase subunit F: nuoF (NCTC11466_01309); NADH-quinone oxidoreductase subunit G: nuoG_2 (NCTC11466_01312); NADH-quinone oxidoreductase subunit H: nuoH (NCTC11466_01313); NADH-quinone oxidoreductase subunit I: nuoI (NCTC11466_01314); NADH-quinone oxidoreductase subunit J: nuoJ (NCTC11466_01315); NADH-quinone oxidoreductase subunit K: nuoK (NCTC11466_01316); NADH-quinone oxidoreductase subunit L: nuoL (NCTC11466_01317); NADH-quinone oxidoreductase subunit M: nuoM (NCTC11466_01318); NADH-quinone oxidoreductase subunit N: nuoN (NCTC11466_01319); NADH-quinone oxidoreductase subunit C/D: nuoC (NCTC11466_01307).
  D-Ribose 5-phosphate <=> 5-Phospho-alpha-D-ribose 1-diphosphate. ATP + D-Ribose 5-phosphate <=> AMP + 5-Phospho-alpha-D-ribose 1-diphosphate (R01049, EC 2.7.6.1). Catalysed by ribose-phosphate pyrophosphokinase: prs (NCTC11466_01988).
  2-Oxoadipate <=> Glutaryl-CoA. 2-Oxoadipate + CoA + NAD+ <=> Glutaryl-CoA + CO2 + NADH + H+ (R01933, EC 1.2.1.-). Catalysed by dihydrolipoyl dehydrogenase: lpdA; 2-oxoglutarate dehydrogenase E2 component (dihydrolipoamide succinyltransferase): sucB.
  Malonyl-[acyl-carrier protein] + Hexadecanoyl-[acp] <=> 3-Oxostearoyl-[acp]. Hexadecanoyl-[acp] + Malonyl-[acyl-carrier protein] <=> 3-Oxostearoyl-[acp] + Acyl-carrier protein + CO2 (R07762, EC 2.3.1.179, 2.3.1.41). Catalysed by 3-oxoacyl-[acyl-carrier-protein] synthase I: fabB; 3-oxoacyl-[acyl-carrier-protein] synthase II: fabF.
  3-Oxostearoyl-[acp] <=> (3R)-3-Hydroxyoctadecanoyl-[acyl-carrier protein]. 3-Oxostearoyl-[acp] + NADPH + H+ <=> (3R)-3-Hydroxyoctadecanoyl-[acyl-carrier protein] + NADP+ (R07763, EC 1.1.1.100). Catalysed by 3-oxoacyl-[acyl-carrier protein] reductase: fabG_4, fabG_5, fabG_6, fabG_7, NCTC11466_03663.
  (3R)-3-Hydroxyoctadecanoyl-[acyl-carrier protein] <=> (2E)-Octadecenoyl-[acp]. (3R)-3-Hydroxyoctadecanoyl-[acyl-carrier protein] <=> (2E)-Octadecenoyl-[acp] + H2O (R07764, EC 2.3.1.-, 4.2.1.-). Catalysed by 3-hydroxyacyl-[acyl-carrier-protein] dehydratase: fabZ.
  (2E)-Octadecenoyl-[acp] <=> Octadecanoyl-[acyl-carrier protein]. (2E)-Octadecenoyl-[acp] + NADH + H+ <=> Octadecanoyl-[acyl-carrier protein] + NAD+ (R07765, EC 1.3.1.9). Catalysed by enoyl-[acyl-carrier protein] reductase I: fabI.
  Octanoic acid <=> [Lipoyl-carrier protein E2]-N6-octanoyl-L-lysine. ATP + Octanoic acid + Lipoyl-carrier protein E2 <=> [Lipoyl-carrier protein E2]-N6-octanoyl-L-lysine + AMP + Diphosphate (R12429, EC 6.3.1.20). Catalysed by lipoate---protein ligase: lplA (NCTC11466_03927).
  Retinol <=> Retinal. Retinol + NAD+ <=> Retinal + NADH + H+ (R02124, EC 1.1.1.1). Catalysed by S-(hydroxymethyl)glutathione dehydrogenase / alcohol dehydrogenase: frmA (NCTC11466_02379); alcohol dehydrogenase, propanol-preferring: adhP (NCTC11466_00726).
  CoA <=> Acyl-carrier protein. CoA + Apo-[acyl-carrier protein] <=> Adenosine 3',5'-bisphosphate + Acyl-carrier protein (R01625, EC 2.7.8.7, 2.7.8.-). Catalysed by holo-[acyl-carrier protein] synthase: acpS (NCTC11466_00912); 4'-phosphopantetheinyl transferase: psf-1 (NCTC11466_02872).
  Acyl-carrier protein <=> Pantetheine 4'-phosphate. Acyl-carrier protein + H2O <=> Pantetheine 4'-phosphate + Apo-[acyl-carrier protein] (R01623, EC 3.1.4.14). Catalysed by acyl carrier protein phosphodiesterase: NCTC11466_03554.
  Pantetheine 4'-phosphate <=> Dephospho-CoA. Dephospho-CoA + H2O <=> Pantetheine 4'-phosphate + AMP (R03036, EC 3.6.1.9). Catalysed by nucleoside triphosphate diphosphatase: mazG (NCTC11466_00723).
  Acetoacetyl-CoA <=> (S)-3-Hydroxybutanoyl-CoA. (S)-3-Hydroxybutanoyl-CoA + NADP+ <=> Acetoacetyl-CoA + NADPH + H+ (R01976, EC 1.1.1.157). Catalysed by 3-hydroxybutyryl-CoA dehydrogenase: fadB2.
  (S)-3-Hydroxybutanoyl-CoA <=> (R)-3-Hydroxybutanoyl-CoA (R03276, EC 5.1.2.3). Catalysed by 3-hydroxyacyl-CoA dehydrogenase / enoyl-CoA hydratase / 3-hydroxybutyryl-CoA epimerase: fadJ; 3-hydroxyacyl-CoA dehydrogenase / enoyl-CoA hydratase / 3-hydroxybutyryl-CoA epimerase / enoyl-CoA isomerase: fadB.
  3-Oxopropanoate <=> beta-Alanine. beta-Alanine + 2-Oxoglutarate <=> 3-Oxopropanoate + L-Glutamate (R00908, EC 2.6.1.19). Catalysed by 4-aminobutyrate aminotransferase: puuE.
  Propanoyl-CoA <=> Propanoyl phosphate. Propanoyl-CoA + Orthophosphate <=> Propanoyl phosphate + CoA (R00921, EC 2.3.1.8). Catalysed by phosphate acetyltransferase: pta.
  Propanoyl-CoA <=> 2-Methylacetoacetyl-CoA. Propanoyl-CoA + Acetyl-CoA <=> CoA + 2-Methylacetoacetyl-CoA (R00927, EC 2.3.1.16). Catalysed by acetyl-CoA acyltransferase: fadI, fadA.
  2,5-Dichloro-4-oxohex-2-enedioate <=> 2,5-Dichloro-carboxymethylenebut-2-en-4-olide. 2,5-Dichloro-carboxymethylenebut-2-en-4-olide + H2O <=> 2,5-Dichloro-4-oxohex-2-enedioate (R06835, EC 3.1.1.45). Catalysed by carboxymethylenebutenolidase: clcD (NCTC11466_04398).
  Fumarate <=> L-Aspartate. L-Aspartate <=> Fumarate + Ammonia (R00490, EC 4.3.1.1). Catalysed by aspartate ammonia-lyase: aspA (NCTC11466_04172).
  L-Glutamate <=> L-Glutamine. L-Glutamine + H2O <=> L-Glutamate + Ammonia (R00256, EC 3.5.1.2, 6.3.5.5). Catalysed by glutaminase: glsA (NCTC11466_02306); carbamoyl-phosphate synthase large subunit: carB; carbamoyl-phosphate synthase small subunit: carA.
  2-Oxoglutaramate <=> 2-Oxoglutarate. 2-Oxoglutaramate + H2O <=> 2-Oxoglutarate + Ammonia (R00269, EC 3.5.1.3). Catalysed by omega-amidase: ramA_3 (NCTC11466_03687).
  L-Glutamate <=> D-Glutamate (R00260, EC 5.1.1.3). Catalysed by glutamate racemase: murI (NCTC11466_04468).
  2-Oxoglutarate <=> L-Glutamate. 2 L-Glutamate + NADP+ <=> L-Glutamine + 2-Oxoglutarate + NADPH + H+ (R00114, EC 1.4.1.13). Catalysed by glutamate synthase (NADPH) large chain: gltB; glutamate synthase (NADPH) small chain: gltD_1.
  L-Glutamate <=> (S)-1-Pyrroline-5-carboxylate. (S)-1-Pyrroline-5-carboxylate + NAD+ + 2 H2O <=> L-Glutamate + NADH + H+ (R00707, EC 1.2.1.88). Catalysed by RHH-type transcriptional regulator, proline utilization regulon repressor / proline dehydrogenase / delta 1-pyrroline-5-carboxylate dehydrogenase: putA.
  2-Hydroxy-3-oxopropanoate <=> 2-Dehydro-3-deoxy-D-glucarate. 2-Hydroxy-3-oxopropanoate + Pyruvate <=> 2-Dehydro-3-deoxy-D-glucarate (R03277, EC 4.1.2.20). Catalysed by 2-dehydro-3-deoxyglucarate aldolase: garL (NCTC11466_04586).
  Glyoxylate <=> Glycolate. Glycolate + NADP+ <=> Glyoxylate + NADPH + H+ (R00465, EC 1.1.1.79). Catalysed by glyoxylate/hydroxypyruvate/2-ketogluconate reductase: ghrB; glyoxylate/hydroxypyruvate reductase: ghrA.
  (4R)-4-Hydroxy-2-oxoglutarate <=> L-erythro-4-Hydroxyglutamate. L-erythro-4-Hydroxyglutamate + 2-Oxoglutarate <=> (4R)-4-Hydroxy-2-oxoglutarate + L-Glutamate (R05052, EC 2.6.1.1). Catalysed by aspartate aminotransferase: NCTC11466_00567; aspartate aminotransferase: aspC_1.
  L-erythro-4-Hydroxyglutamate <=> L-1-Pyrroline-3-hydroxy-5-carboxylate. L-1-Pyrroline-3-hydroxy-5-carboxylate + NAD+ + 2 H2O <=> L-erythro-4-Hydroxyglutamate + NADH + H+ (R04444, EC 1.2.1.88). Catalysed by RHH-type transcriptional regulator, proline utilization regulon repressor / proline dehydrogenase / delta 1-pyrroline-5-carboxylate dehydrogenase: putA.
  L-erythro-4-Hydroxyglutamate <=> L-1-Pyrroline-3-hydroxy-5-carboxylate. L-1-Pyrroline-3-hydroxy-5-carboxylate + NADP+ + 2 H2O <=> L-erythro-4-Hydroxyglutamate + NADPH + H+ (R04445, EC 1.2.1.88). Catalysed by RHH-type transcriptional regulator, proline utilization regulon repressor / proline dehydrogenase / delta 1-pyrroline-5-carboxylate dehydrogenase: putA.
  L-erythro-4-Hydroxyglutamate <=> L-4-Hydroxyglutamate semialdehyde. L-erythro-4-Hydroxyglutamate + NADH + H+ <=> L-4-Hydroxyglutamate semialdehyde + NAD+ + H2O (R05051, EC 1.2.1.88). Catalysed by RHH-type transcriptional regulator, proline utilization regulon repressor / proline dehydrogenase / delta 1-pyrroline-5-carboxylate dehydrogenase: putA.
  Pyridoxine <=> Pyridoxine phosphate. ATP + Pyridoxine <=> ADP + Pyridoxine phosphate (R01909, EC 2.7.1.35). Catalysed by pyridoxine kinase: pdxK (NCTC11466_01173), pdxY (NCTC11466_02565).
  Pyridoxine <=> Pyridoxine phosphate. Pyridoxine + Orthophosphate <=> Pyridoxine phosphate + H2O (R01911, EC 3.1.3.74). Catalysed by sugar-phosphatase / pyridoxal phosphatase: cof_2 (NCTC11466_04404).
  Glycine <=> L-2-Amino-3-oxobutanoic acid. Acetyl-CoA + Glycine <=> CoA + L-2-Amino-3-oxobutanoic acid (R00371, EC 2.3.1.29). Catalysed by glycine C-acetyltransferase: kbl (NCTC11466_04524).
  Glycine <=> L-Threonine. L-Threonine <=> Glycine + Acetaldehyde (R00751, EC 4.1.2.48). Catalysed by threonine aldolase: ltaE (NCTC11466_03071).
  L-Threonine <=> L-2-Amino-3-oxobutanoic acid. L-Threonine + NAD+ <=> L-2-Amino-3-oxobutanoic acid + NADH + H+ (R01465, EC 1.1.1.103). Catalysed by threonine 3-dehydrogenase: tdh_2 (NCTC11466_04523).
  Ammonia <=> Hydroxylamine. Ammonia + NAD+ + H2O <=> Hydroxylamine + NADH + H+ (R00143, EC 1.7.99.1). Catalysed by hydroxylamine reductase: hcp (NCTC11466_03067).
  Ammonia <=> Carbamoyl phosphate. ATP + Ammonia + HCO3- <=> ADP + Carbamoyl phosphate + H2O (R00150, EC 2.7.2.2). Catalysed by carbamate kinase: arcC1 (NCTC11466_00403).
  Carbamoyl phosphate + Oxamate <=> Oxalureate. Carbamoyl phosphate + Oxamate <=> Orthophosphate + Oxalureate (R02937, EC 2.1.3.5). Catalysed by oxamate carbamoyltransferase: gatA_3 (NCTC11466_03693).
  Pyruvate <=> (S)-Lactate. (S)-Lactate + 2 Ferricytochrome c <=> Pyruvate + 2 Ferrocytochrome c + 2 H+ (R00196, EC 1.1.2.3). Catalysed by L-lactate dehydrogenase (cytochrome): lldD (NCTC11466_03397).
  Acetate <=> Acetyl adenylate. ATP + Acetate <=> Diphosphate + Acetyl adenylate (R00316, EC 6.2.1.1). Catalysed by acetyl-CoA synthetase: acs.
  Acetyl adenylate <=> Acetyl-CoA. Acetyl adenylate + CoA <=> AMP + Acetyl-CoA (R00236, EC 6.2.1.1). Catalysed by acetyl-CoA synthetase: acs.
  Acetaldehyde <=> Acetate. Acetaldehyde + NAD+ + H2O <=> Acetate + NADH + H+ (R00710, EC 1.2.1.3). Catalysed by aldehyde dehydrogenase (NAD+): NCTC11466_02362.
  Acetaldehyde <=> Acetate. Acetaldehyde + NADP+ + H2O <=> Acetate + NADPH + H+ (R00711, EC 1.2.1.-). Catalysed by aldehyde dehydrogenase: aldB_1 (NCTC11466_00051).
  Methylphosphonate <=> alpha-D-Ribose 1-methylphosphonate 5-triphosphate. ATP + Methylphosphonate <=> alpha-D-Ribose 1-methylphosphonate 5-triphosphate + Adenine (R10185, EC 2.7.8.37). Catalysed by alpha-D-ribose 1-methylphosphonate 5-triphosphate synthase subunit PhnL: lolD_4 (NCTC11466_04228); alpha-D-ribose 1-methylphosphonate 5-triphosphate synthase subunit PhnI: NCTC11466_04225; alpha-D-ribose 1-methylphosphonate 5-triphosphate synthase subunit PhnH: phnH (NCTC11466_04224); alpha-D-ribose 1-methylphosphonate 5-triphosphate synthase subunit PhnG: NCTC11466_04223.
  alpha-D-Ribose 1-methylphosphonate 5-triphosphate <=> alpha-D-Ribose 1-methylphosphonate 5-phosphate. alpha-D-Ribose 1-methylphosphonate 5-triphosphate + H2O <=> alpha-D-Ribose 1-methylphosphonate 5-phosphate + Diphosphate (R10186, EC 3.6.1.63). Catalysed by alpha-D-ribose 1-methylphosphonate 5-triphosphate diphosphatase: NCTC11466_04229.
  alpha-D-Ribose 1-methylphosphonate 5-phosphate <=> alpha-D-Ribose 1,2-cyclic phosphate 5-phosphate. alpha-D-Ribose 1-methylphosphonate 5-phosphate + S-Adenosyl-L-methionine + Reduced acceptor <=> alpha-D-Ribose 1,2-cyclic phosphate 5-phosphate + Methane + L-Methionine + 5'-Deoxyadenosine + Acceptor (R10204, EC 4.7.1.1). Catalysed by alpha-D-ribose 1-methylphosphonate 5-phosphate C-P lyase: NCTC11466_04226.
  alpha-D-Ribose 1,2-cyclic phosphate 5-phosphate <=> D-Ribose 1,5-bisphosphate. alpha-D-Ribose 1,2-cyclic phosphate 5-phosphate + H2O <=> D-Ribose 1,5-bisphosphate (R10205, EC 3.1.4.55). Catalysed by phosphoribosyl 1,2-cyclic phosphate phosphodiesterase: phnP (NCTC11466_04232).
  D-Ribose 1,5-bisphosphate <=> 5-Phospho-alpha-D-ribose 1-diphosphate. D-Ribose 1,5-bisphosphate + ATP <=> 5-Phospho-alpha-D-ribose 1-diphosphate + ADP (R06836, EC 2.7.4.23). Catalysed by ribose 1,5-bisphosphokinase: phnN (NCTC11466_04230).
  Acetyl phosphate <=> Acetate. Acetyl phosphate + H2O <=> Acetate + Orthophosphate (R00317, EC 3.6.1.7). Catalysed by acylphosphatase: yccX (NCTC11466_02974).
  Pyruvate <=> Acetyl-CoA. Acetyl-CoA + Formate <=> CoA + Pyruvate (R00212, EC 2.3.1.54). Catalysed by formate C-acetyltransferase: pflB (NCTC11466_03040).
  Pyruvate <=> (R)-Lactate. (R)-Lactate + NAD+ <=> Pyruvate + NADH + H+ (R00704, EC 1.1.1.28). Catalysed by D-lactate dehydrogenase (quinone): dld (NCTC11466_03166); D-lactate dehydrogenase: ldhA (NCTC11466_02153).
  Pyruvate <=> L-Cysteine. L-Cysteine + H2O <=> Hydrogen sulfide + Pyruvate + Ammonia (R00782, EC 4.4.1.1, 4.4.1.13, 4.4.1.28). Catalysed by cystathionine gamma-lyase: metC_2; cysteine-S-conjugate beta-lyase: metC_1; cysteine-S-conjugate beta-lyase: patB, malY; L-cysteine desulfidase: cysK_2.
  L-Cystine <=> Thiocysteine. L-Cystine + H2O <=> Pyruvate + Ammonia + Thiocysteine (R02408, EC 4.4.1.1, 4.4.1.13). Catalysed by cystathionine gamma-lyase: metC_2; cysteine-S-conjugate beta-lyase: metC_1; cysteine-S-conjugate beta-lyase: patB, malY.
  L-Cysteate <=> 3-Sulfopyruvate. L-Cysteate + 2-Oxoglutarate <=> 3-Sulfopyruvate + L-Glutamate (R02433, EC 2.6.1.1). Catalysed by aspartate aminotransferase: NCTC11466_00567; aspartate aminotransferase: aspC_1.
  D-Alanine <=> D-Alanyl-D-alanine. ATP + 2 D-Alanine <=> ADP + Orthophosphate + D-Alanyl-D-alanine (R01150, EC 6.3.2.4). Catalysed by D-alanine-D-alanine ligase: ddlA (NCTC11466_03576), ddlB (NCTC11466_03830).
  D-Alanine <=> O-D-Alanyl-poly(ribitol phosphate). ATP + D-Alanine + Poly(ribitol phosphate) <=> AMP + Diphosphate + O-D-Alanyl-poly(ribitol phosphate) (R02718, EC 6.1.1.13). Catalysed by D-alanine--poly(phosphoribitol) ligase subunit 1: dltA (NCTC11466_03651); D-alanine--poly(phosphoribitol) ligase subunit 2: NCTC11466_03652.
  Pyruvate <=> Mercaptopyruvate. Mercaptopyruvate + Thioredoxin <=> Hydrogen sulfide + Pyruvate + Thioredoxin disulfide (R03105, EC 2.8.1.2). Catalysed by thiosulfate/3-mercaptopyruvate sulfurtransferase: sseA (NCTC11466_00981), NCTC11466_02208.
  L-Cysteine <=> D-Cysteine (R00903, EC 5.1.1.10). Catalysed by amino-acid racemase: ygeA.
  D-Cysteine <=> Pyruvate. D-Cysteine + H2O <=> Hydrogen sulfide + Ammonia + Pyruvate (R01874, EC 4.4.1.15). Catalysed by D-cysteine desulfhydrase: dcyD_1 (NCTC11466_01687), dcyD_2 (NCTC11466_02210).
  Pyruvate <=> Acetate. Pyruvate + Ubiquinone + H2O <=> Acetate + Ubiquinol + CO2 (R03145, EC 1.2.5.1). Catalysed by pyruvate dehydrogenase (quinone): poxB (NCTC11466_03070).
  3-Sulfinylpyruvate <=> 3-Sulfino-L-alanine. 3-Sulfino-L-alanine + 2-Oxoglutarate <=> 3-Sulfinylpyruvate + L-Glutamate (R02619, EC 2.6.1.1). Catalysed by aspartate aminotransferase: NCTC11466_00567; aspartate aminotransferase: aspC_1.
  L-Cysteine + [Enzyme]-cysteine <=> [Enzyme]-S-sulfanylcysteine. [Enzyme]-cysteine + L-Cysteine <=> [Enzyme]-S-sulfanylcysteine + L-Alanine (R07460, EC 2.8.1.7). Catalysed by cysteine desulfurase: iscS (NCTC11466_00972).
  Pyruvate <=> (R)-Lactate. (R)-Lactate + Quinone <=> Pyruvate + Hydroquinone (R11591, EC 1.1.5.12). Catalysed by D-lactate dehydrogenase (quinone): dld.
  Mercaptopyruvate <=> L-Cysteine. L-Cysteine + 2-Oxoglutarate <=> Mercaptopyruvate + Glutamate (R00896, EC 2.6.1.1). Catalysed by aspartate aminotransferase: NCTC11466_00567; aspartate aminotransferase: aspC_1.
  Methylglyoxal <=> Hydroxyacetone. Methylglyoxal + NADPH + H+ <=> Hydroxyacetone + NADP+ (R02528, EC 1.1.1.-). Catalysed by NADP-dependent alcohol dehydrogenase: yqhD (NCTC11466_00540).
  Phosphoenolpyruvate <=> Pyruvate. Nucleoside triphosphate + Pyruvate <=> NDP + Phosphoenolpyruvate (R02320, EC 2.7.1.40). Catalysed by pyruvate kinase: pykA, pykF.
  Oxaloacetate <=> L-Aspartate. L-Aspartate + H2O + Oxygen <=> Oxaloacetate + Ammonia + Hydrogen peroxide (R00357, EC 1.4.3.16). Catalysed by L-aspartate oxidase: nadB.
  2-Oxoglutarate <=> Succinyl-CoA. 2-Oxoglutarate + CoA + NAD+ <=> Succinyl-CoA + CO2 + NADH + H+ (R08549, EC 1.2.1.105). Catalysed by 2-oxoglutarate dehydrogenase E1 component: sucA; dihydrolipoyl dehydrogenase: lpdA; 2-oxoglutarate dehydrogenase E2 component (dihydrolipoamide succinyltransferase): sucB.
  D-Glutamate <=> D-Glutamine. D-Glutamine + H2O <=> D-Glutamate + Ammonia (R01579, EC 3.5.1.2). Catalysed by glutaminase: glsA.
  L-Glutamine <=> D-Glutamine (R00579, EC 5.1.1.10). Catalysed by amino-acid racemase: ygeA.

Name of this pathway: Metabolic pathways - Cedecea lapagei
KEGG pathway clap01100
